380_genome (pavan-kumar-s/community_modelling): L-valine biosynthesis
Organism: an organism or community that the file does not name
21 reactions and 7 genes.

reaction | equation | compartment | EC | gene rule | PMID
rxn00806_c0: L-Leucine:2-oxoglutarate aminotransferase | 2-Oxoglutarate + L-Leucine <-> L-Glutamate + 4MOP | cytosol | 2.6.1.6, 2.6.1.42 | NODE_3_55424_56425 | -
rxn00903_c0: L-Valine:2-oxoglutarate aminotransferase | 2-Oxoglutarate + L-Valine <-> L-Glutamate + 3-Methyl-2-oxobutanoate | cytosol | 2.6.1.6, 2.6.1.42 | NODE_3_55424_56425 | -
rxn01575_c0: L-Isoleucine:2-oxoglutarate aminotransferase | 2-Oxoglutarate + L-Isoleucine <-> L-Glutamate + 3MOP | cytosol | 2.6.1.6, 2.6.1.42 | NODE_3_55424_56425 | -
rxn15466_c0: (R)-2,3-Dihydroxy-3-methylbutanoate:NADP+ oxidoreductase (isomerizing) | NADP + (2R)-2,3-dihydroxy-3-methylbutanoate <-> H+ + NADPH + (2S)-2-hydroxy-2-methyl-3-oxobutanoate | cytosol | 1.1.1.86, 1.1.1.89 | NODE_16_61659_60688 or NODE_7_283703_284698 | -
rxn15491_c0: (S)-2-Acetolactate pyruvate-lyase (carboxylating) | TPP + (2S)-2-hydroxy-2-methyl-3-oxobutanoate <-> Pyruvate + 2-Hydroxyethyl-ThPP | cytosol | 2.2.1.6, 4.1.3.18 | NODE_20_14798_16501 or NODE_3_52755_54458 or NODE_4_185272_186942 | -
rxn00003_c0: pyruvate:pyruvate acetaldehydetransferase (decarboxylating) | H+ + 2 Pyruvate -> CO2 + ALCTT | cytosol | 2.2.1.6, 4.1.3.18 | NODE_20_14798_16501 or NODE_3_52755_54458 or NODE_4_185272_186942 | -
rxn02185_c0: 2-Acetolactate pyruvate-lyase (carboxylating) | ALCTT + TPP <-> Pyruvate + 2-Hydroxyethyl-ThPP | cytosol | 2.2.1.6, 4.1.3.18 | NODE_20_14798_16501 or NODE_3_52755_54458 or NODE_4_185272_186942 | -
rxn00011_c0: pyruvate:thiamin diphosphate acetaldehydetransferase (decarboxylating) | H+ + Pyruvate + TPP -> CO2 + 2-Hydroxyethyl-ThPP | cytosol | 2.2.1.6, 4.1.3.18 | NODE_20_14798_16501 or NODE_3_52755_54458 or NODE_4_185272_186942 | -
rxn03194_c0: (S)-2-Aceto-2-hydroxybutanoate pyruvate-lyase (carboxylating) | 2-Hydroxyethyl-ThPP + 2-Oxobutyrate <-> TPP + 2-Aceto-2-hydroxybutanoate | cytosol | 2.2.1.6, 4.1.3.18 | NODE_20_14798_16501 or NODE_3_52755_54458 or NODE_4_185272_186942 | -
rxn03436_c0: (S)-2-Aceto-2-hydroxybutanoate:NADP+ oxidoreductase (isomerizing) | 2-Aceto-2-hydroxybutanoate <-> (R)-3-Hydroxy-3-methyl-2-oxopentanoate | cytosol | 1.1.1.86, 1.1.1.89 | NODE_16_61659_60688 or NODE_7_283703_284698 | -
rxn03435_c0: (R)-2,3-Dihydroxy-3-methylpentanoate:NADP+ oxidoreductase (isomerizing) | NADP + 2,3-Dihydroxy-3-methylvalerate <-> H+ + NADPH + (R)-3-Hydroxy-3-methyl-2-oxopentanoate | cytosol | 1.1.1.86, 1.1.1.89 | NODE_16_61659_60688 or NODE_7_283703_284698 | -
rxn08764_c0: ketol-acid reductoisomerase (2-Acetolactate) | H+ + NADPH + 2-Aceto-2-hydroxybutanoate <-> NADP + 2,3-Dihydroxy-3-methylvalerate | cytosol | 1.1.1.86, 1.1.1.89 | NODE_16_61659_60688 or NODE_7_283703_284698 | -
rxn03437_c0: (R)-2,3-Dihydroxy-3-methylpentanoate hydro-lyase | 2,3-Dihydroxy-3-methylvalerate -> H2O + 3MOP | cytosol | 4.2.1.9 | NODE_4_183594_185258 | -
rxn09889_c0: dihydroxy-acid dehydratase (2,3-dihydroxy-3-methylpentanoate) | 2,3-Dihydroxy-3-methylvalerate -> H2O + (R)-2-Oxo-3-methylpentanoate | cytosol | 4.2.1.9 | NODE_4_183594_185258 | -
rxn08043_c0: pyruvate:2-oxobutanoate acetaldehydetransferase (decarboxylating) | H+ + Pyruvate + 2-Oxobutyrate -> CO2 + 2-Aceto-2-hydroxybutanoate | cytosol | 2.2.1.6, 4.1.3.18 | NODE_20_14798_16501 or NODE_3_52755_54458 or NODE_4_185272_186942 | -
rxn15021_c0: pyruvate:pyruvate acetaldehydetransferase (decarboxylating) | H+ + 2 Pyruvate -> CO2 + (2S)-2-hydroxy-2-methyl-3-oxobutanoate | cytosol | 2.2.1.6, 4.1.3.18 | NODE_20_14798_16501 or NODE_3_52755_54458 or NODE_4_185272_186942 | -
rxn15511_c0: (S)-2-Acetolactate methylmutase | (2S)-2-hydroxy-2-methyl-3-oxobutanoate <-> 2-Oxo-3-hydroxyisovalerate | cytosol | 1.1.1.86, 1.1.1.89 | NODE_16_61659_60688 or NODE_7_283703_284698 | -
rxn03068_c0: (R)-2,3-Dihydroxy-3-methylbutanoate:NADP+ oxidoreductase (isomerizing) | NADP + 2,3-Dihydroxy-isovalerate <-> H+ + NADPH + 2-Oxo-3-hydroxyisovalerate | cytosol | 1.1.1.86, 1.1.1.89 | NODE_16_61659_60688 or NODE_7_283703_284698 | -
rxn02186_c0: 2,3-Dihydroxy-3-methylbutanoate:NADP+ oxidoreductase (isomerizing) | H+ + ALCTT + NADPH -> NADP + 2,3-Dihydroxy-isovalerate | cytosol | 1.1.1.86, 1.1.1.89 | NODE_16_61659_60688 or NODE_7_283703_284698 | -
rxn00898_c0: 2,3-Dihydroxy-3-methylbutanoate hydro-lyase | 2,3-Dihydroxy-isovalerate -> H2O + 3-Methyl-2-oxobutanoate | cytosol | 4.2.1.9 | NODE_4_183594_185258 | -
rxn15467_c0: (R)-2,3-Dihydroxy-3-methylbutanoate hydro-lyase | (2R)-2,3-dihydroxy-3-methylbutanoate -> H2O + 3-Methyl-2-oxobutanoate | cytosol | 4.2.1.9 | NODE_4_183594_185258 | -

Genes: NODE_20_14798_16501, NODE_3_52755_54458, NODE_4_185272_186942, NODE_3_55424_56425, NODE_4_183594_185258, NODE_16_61659_60688, NODE_7_283703_284698